A KEGG organism pathway
Organism: Bacteroides fragilis 638R (Prokaryotes > Bacteria > Bacteroidota > Bacteroides)
Genes are placed on KEGG's reference pathway by orthology. The organism may not use every step.

Reaction sequence 1
1. Pyruvate => (S)-2-Acetolactate. (S)-2-Acetolactate + CO2 <=> 2 Pyruvate (R00226, EC 2.2.1.6). Catalysed by acetolactate synthase I/II/III large subunit: BF638R_2594, ilvB (BF638R_3577); acetolactate synthase I/III small subunit: BF638R_3576.
2. (S)-2-Acetolactate <=> 3-Hydroxy-3-methyl-2-oxobutanoic acid (R05071, EC 1.1.1.86). Catalysed by ketol-acid reductoisomerase: BF638R_3572.
3. 3-Hydroxy-3-methyl-2-oxobutanoic acid => (R)-2,3-Dihydroxy-3-methylbutanoate. (R)-2,3-Dihydroxy-3-methylbutanoate + NADP+ <=> 3-Hydroxy-3-methyl-2-oxobutanoic acid + NADPH + H+ (R04440, EC 1.1.1.86). Catalysed by ketol-acid reductoisomerase: BF638R_3572.
  Alternative to steps 2-3: (S)-2-Acetolactate => (R)-2,3-Dihydroxy-3-methylbutanoate. (R)-2,3-Dihydroxy-3-methylbutanoate + NADP+ <=> (S)-2-Acetolactate + NADPH + H+ (R04439, EC 1.1.1.86). Catalysed by ketol-acid reductoisomerase: BF638R_3572.
4. (R)-2,3-Dihydroxy-3-methylbutanoate => 3-Methyl-2-oxobutanoic acid. (R)-2,3-Dihydroxy-3-methylbutanoate <=> 3-Methyl-2-oxobutanoic acid + H2O (R04441, EC 4.2.1.9). Catalysed by dihydroxy-acid dehydratase: ilvD (BF638R_3578).
5. 3-Methyl-2-oxobutanoic acid <=> L-Valine. L-Valine + 2-Oxoglutarate <=> 3-Methyl-2-oxobutanoic acid + L-Glutamate (R01214, EC 2.6.1.42). Catalysed by branched-chain amino acid aminotransferase: BF638R_3846.
6. New starting compound: 2-Oxobutanoate => (S)-2-Aceto-2-hydroxybutanoate. Pyruvate + 2-Oxobutanoate <=> (S)-2-Aceto-2-hydroxybutanoate + CO2 (R08648, EC 2.2.1.6). Catalysed by acetolactate synthase I/II/III large subunit: BF638R_2594, ilvB; acetolactate synthase I/III small subunit: BF638R_3576.
7. (S)-2-Aceto-2-hydroxybutanoate <=> (R)-3-Hydroxy-3-methyl-2-oxopentanoate (R05069, EC 1.1.1.86). Catalysed by ketol-acid reductoisomerase: BF638R_3572.
8. (R)-3-Hydroxy-3-methyl-2-oxopentanoate => (R)-2,3-Dihydroxy-3-methylpentanoate. (R)-2,3-Dihydroxy-3-methylpentanoate + NADP+ <=> (R)-3-Hydroxy-3-methyl-2-oxopentanoate + NADPH + H+ (R05068, EC 1.1.1.86). Catalysed by ketol-acid reductoisomerase: BF638R_3572.
9. (R)-2,3-Dihydroxy-3-methylpentanoate => (S)-3-Methyl-2-oxopentanoic acid. (R)-2,3-Dihydroxy-3-methylpentanoate <=> (S)-3-Methyl-2-oxopentanoic acid + H2O (R05070, EC 4.2.1.9). Catalysed by dihydroxy-acid dehydratase: ilvD.
10. (S)-3-Methyl-2-oxopentanoic acid <=> L-Isoleucine. L-Isoleucine + 2-Oxoglutarate <=> (S)-3-Methyl-2-oxopentanoic acid + L-Glutamate (R02199, EC 2.6.1.42). Catalysed by branched-chain amino acid aminotransferase: BF638R_3846.

Reaction sequence 2
1. L-Aspartate => 4-Phospho-L-aspartate. ATP + L-Aspartate <=> ADP + 4-Phospho-L-aspartate (R00480, EC 2.7.2.4). Catalysed by aspartate kinase: lysC (BF638R_0573), BF638R_2894; bifunctional aspartokinase / homoserine dehydrogenase 1: thrA (BF638R_0605).
2. 4-Phospho-L-aspartate => L-Aspartate 4-semialdehyde. L-Aspartate 4-semialdehyde + Orthophosphate + NADP+ <=> 4-Phospho-L-aspartate + NADPH + H+ (R02291, EC 1.2.1.11). Catalysed by aspartate-semialdehyde dehydrogenase: asd (BF638R_0450).
3. L-Aspartate 4-semialdehyde => (2S,4S)-4-Hydroxy-2,3,4,5-tetrahydrodipicolinate. L-Aspartate 4-semialdehyde + Pyruvate <=> (2S,4S)-4-Hydroxy-2,3,4,5-tetrahydrodipicolinate + H2O (R10147, EC 4.3.3.7). Catalysed by 4-hydroxy-tetrahydrodipicolinate synthase: dapA2 (BF638R_2446).
4. (2S,4S)-4-Hydroxy-2,3,4,5-tetrahydrodipicolinate => 2,3,4,5-Tetrahydrodipicolinate. 2,3,4,5-Tetrahydrodipicolinate + NAD+ + H2O <=> (2S,4S)-4-Hydroxy-2,3,4,5-tetrahydrodipicolinate + NADH + H+ (R04198, EC 1.17.1.8). Catalysed by 4-hydroxy-tetrahydrodipicolinate reductase: BF638R_0134. Alternatively: 2,3,4,5-Tetrahydrodipicolinate + NADP+ + H2O <=> (2S,4S)-4-Hydroxy-2,3,4,5-tetrahydrodipicolinate + NADPH + H+ (R04199, EC 1.17.1.8). Catalysed by 4-hydroxy-tetrahydrodipicolinate reductase: BF638R_0134.
5. 2,3,4,5-Tetrahydrodipicolinate => LL-2,6-Diaminoheptanedioate. LL-2,6-Diaminoheptanedioate + 2-Oxoglutarate <=> 2,3,4,5-Tetrahydrodipicolinate + L-Glutamate + H2O (R07613, EC 2.6.1.83). Catalysed by LL-diaminopimelate aminotransferase: BF638R_2671, BF638R_3791.
6. LL-2,6-Diaminoheptanedioate <=> meso-2,6-Diaminoheptanedioate (R02735, EC 5.1.1.7). Catalysed by diaminopimelate epimerase: dapF (BF638R_2670).
7. meso-2,6-Diaminoheptanedioate => L-Lysine. meso-2,6-Diaminoheptanedioate <=> L-Lysine + CO2 (R00451, EC 4.1.1.20). Catalysed by diaminopimelate decarboxylase: BF638R_2893.

Reaction sequence 3
1. 5-Phospho-alpha-D-ribose 1-diphosphate => 1-(5-Phospho-D-ribosyl)-ATP. 1-(5-Phospho-D-ribosyl)-ATP + Diphosphate <=> ATP + 5-Phospho-alpha-D-ribose 1-diphosphate (R01071, EC 2.4.2.17). Catalysed by ATP phosphoribosyltransferase: hisG (BF638R_3037).
2. 1-(5-Phospho-D-ribosyl)-ATP => Phosphoribosyl-AMP. 1-(5-Phospho-D-ribosyl)-ATP + H2O <=> Phosphoribosyl-AMP + Diphosphate (R04035, EC 3.6.1.31). Catalysed by phosphoribosyl-AMP cyclohydrolase / phosphoribosyl-ATP pyrophosphohydrolase: hisI (BF638R_2896).
3. Phosphoribosyl-AMP => 5-(5-Phospho-D-ribosylaminoformimino)-1-(5-phosphoribosyl)-imidazole-4-carboxamide. Phosphoribosyl-AMP + H2O <=> 5-(5-Phospho-D-ribosylaminoformimino)-1-(5-phosphoribosyl)-imidazole-4-carboxamide (R04037, EC 3.5.4.19). Catalysed by phosphoribosyl-AMP cyclohydrolase / phosphoribosyl-ATP pyrophosphohydrolase: hisI.
4. 5-(5-Phospho-D-ribosylaminoformimino)-1-(5-phosphoribosyl)-imidazole-4-carboxamide <=> N-(5'-Phospho-D-1'-ribulosylformimino)-5-amino-1-(5''-phospho-D-ribosyl)-4-imidazolecarboxamide (R04640, EC 5.3.1.16). Catalysed by phosphoribosylformimino-5-aminoimidazole carboxamide ribotide isomerase: hisA (BF638R_2898).
5. N-(5'-Phospho-D-1'-ribulosylformimino)-5-amino-1-(5''-phospho-D-ribosyl)-4-imidazolecarboxamide => D-erythro-1-(Imidazol-4-yl)glycerol 3-phosphate. N-(5'-Phospho-D-1'-ribulosylformimino)-5-amino-1-(5''-phospho-D-ribosyl)-4-imidazolecarboxamide + L-Glutamine <=> D-erythro-1-(Imidazol-4-yl)glycerol 3-phosphate + 1-(5'-Phosphoribosyl)-5-amino-4-imidazolecarboxamide + L-Glutamate (R04558, EC 4.3.2.10). Catalysed by imidazole glycerol-phosphate synthase subunit HisF: hisF (BF638R_2897); imidazole glycerol-phosphate synthase subunit HisH: hisH (BF638R_2899).
6. D-erythro-1-(Imidazol-4-yl)glycerol 3-phosphate => 3-(Imidazol-4-yl)-2-oxopropyl phosphate. D-erythro-1-(Imidazol-4-yl)glycerol 3-phosphate <=> 3-(Imidazol-4-yl)-2-oxopropyl phosphate + H2O (R03457, EC 4.2.1.19). Catalysed by imidazoleglycerol-phosphate dehydratase / histidinol-phosphatase: hisB (BF638R_3034).
7. 3-(Imidazol-4-yl)-2-oxopropyl phosphate => L-Histidinol phosphate. L-Histidinol phosphate + 2-Oxoglutarate <=> 3-(Imidazol-4-yl)-2-oxopropyl phosphate + L-Glutamate (R03243, EC 2.6.1.9). Catalysed by histidinol-phosphate aminotransferase: BF638R_3035.
8. L-Histidinol phosphate => L-Histidinol. L-Histidinol phosphate + H2O <=> L-Histidinol + Orthophosphate (R03013, EC 3.1.3.15). Catalysed by imidazoleglycerol-phosphate dehydratase / histidinol-phosphatase: hisB; histidinol-phosphatase (PHP family): hisK (BF638R_0939), BF638R_1596.
9. L-Histidinol => L-Histidinal. L-Histidinol + NAD+ <=> L-Histidinal + NADH + H+ (R03012, EC 1.1.1.23). Catalysed by histidinol dehydrogenase: hisD (BF638R_3036).
10. L-Histidinal => L-Histidine. L-Histidinal + H2O + NAD+ <=> L-Histidine + NADH + H+ (R01163, EC 1.1.1.23). Catalysed by histidinol dehydrogenase: hisD.

Reaction sequence 4
1. Chorismate => Anthranilate. Chorismate + Ammonia <=> Anthranilate + Pyruvate + H2O (R00985, EC 4.1.3.27). Catalysed by anthranilate synthase component I: trpE (BF638R_2679); anthranilate synthase component II: trpG (BF638R_2680). Alternatively: Chorismate + L-Glutamine <=> Anthranilate + Pyruvate + L-Glutamate (R00986, EC 4.1.3.27). Catalysed by anthranilate synthase component I: trpE; anthranilate synthase component II: trpG.
2. Anthranilate => N-(5-Phospho-D-ribosyl)anthranilate. N-(5-Phospho-D-ribosyl)anthranilate + Diphosphate <=> Anthranilate + 5-Phospho-alpha-D-ribose 1-diphosphate (R01073, EC 2.4.2.18). Catalysed by anthranilate phosphoribosyltransferase: trpD (BF638R_2681).
3. N-(5-Phospho-D-ribosyl)anthranilate <=> 1-(2-Carboxyphenylamino)-1-deoxy-D-ribulose 5-phosphate (R03509, EC 5.3.1.24). Catalysed by phosphoribosylanthranilate isomerase: trpF (BF638R_2683).
4. 1-(2-Carboxyphenylamino)-1-deoxy-D-ribulose 5-phosphate => Indoleglycerol phosphate. 1-(2-Carboxyphenylamino)-1-deoxy-D-ribulose 5-phosphate <=> Indoleglycerol phosphate + CO2 + H2O (R03508, EC 4.1.1.48). Catalysed by indole-3-glycerol phosphate synthase: trpC (BF638R_2682).
5. Indoleglycerol phosphate => L-Tryptophan. L-Serine + Indoleglycerol phosphate <=> L-Tryptophan + D-Glyceraldehyde 3-phosphate + H2O (R02722, EC 4.2.1.20). Catalysed by tryptophan synthase alpha chain: trpA (BF638R_2684); tryptophan synthase beta chain: trpB (BF638R_2678); tryptophan synthase beta chain: trpB (BF638R_1259).

Reaction sequence 5
1. Glycerone phosphate <=> D-Glyceraldehyde 3-phosphate. D-Glyceraldehyde 3-phosphate <=> Glycerone phosphate (R01015, EC 5.3.1.1). Catalysed by triosephosphate isomerase (TIM): tpiA (BF638R_3804).
2. D-Glyceraldehyde 3-phosphate <=> 3-Phospho-D-glyceroyl phosphate. D-Glyceraldehyde 3-phosphate + Orthophosphate + NAD+ <=> 3-Phospho-D-glyceroyl phosphate + NADH + H+ (R01061, EC 1.2.1.12). Catalysed by glyceraldehyde 3-phosphate dehydrogenase (phosphorylating): gap (BF638R_0945).
3. 3-Phospho-D-glyceroyl phosphate <=> 3-Phospho-D-glycerate. ATP + 3-Phospho-D-glycerate <=> ADP + 3-Phospho-D-glyceroyl phosphate (R01512, EC 2.7.2.3). Catalysed by phosphoglycerate kinase: pgk (BF638R_3133).
4. 3-Phospho-D-glycerate <=> 2-Phospho-D-glycerate. 2-Phospho-D-glycerate <=> 3-Phospho-D-glycerate (R01518, EC 5.4.2.11, 5.4.2.12). Catalysed by 2,3-bisphosphoglycerate-dependent phosphoglycerate mutase: gpmA (BF638R_3117); 2,3-bisphosphoglycerate-independent phosphoglycerate mutase: gpmI (BF638R_0293); 2,3-bisphosphoglycerate-independent phosphoglycerate mutase: apgM (BF638R_0606).
5. 2-Phospho-D-glycerate <=> Phosphoenolpyruvate. 2-Phospho-D-glycerate <=> Phosphoenolpyruvate + H2O (R00658, EC 4.2.1.11). Catalysed by enolase 1/2/3: eno (BF638R_1202).
6. Phosphoenolpyruvate => Pyruvate. ATP + Pyruvate <=> ADP + Phosphoenolpyruvate (R00200, EC 2.7.1.40). Catalysed by pyruvate kinase: pyk (BF638R_4359).

Reaction sequence 6
1. D-Fructose 6-phosphate + D-Glyceraldehyde 3-phosphate <=> D-Erythrose 4-phosphate + D-Xylulose 5-phosphate (R01067, EC 2.2.1.1). Catalysed by transketolase: tktB (BF638R_1662).
2. D-Erythrose 4-phosphate + D-Fructose 6-phosphate <=> Sedoheptulose 7-phosphate + D-Glyceraldehyde 3-phosphate. Sedoheptulose 7-phosphate + D-Glyceraldehyde 3-phosphate <=> D-Erythrose 4-phosphate + D-Fructose 6-phosphate (R08575, EC 2.2.1.2). Catalysed by transaldolase: tal (BF638R_3108).
3. Sedoheptulose 7-phosphate + D-Glyceraldehyde 3-phosphate <=> D-Ribose 5-phosphate + D-Xylulose 5-phosphate (R01641, EC 2.2.1.1). Catalysed by transketolase: tktB.
4. D-Xylulose 5-phosphate <=> D-Ribulose 5-phosphate. D-Ribulose 5-phosphate <=> D-Xylulose 5-phosphate (R01529, EC 5.1.3.1). Catalysed by ribulose-phosphate 3-epimerase: BF638R_3743.
5. D-Ribulose 5-phosphate <=> D-Ribose 5-phosphate. D-Ribose 5-phosphate <=> D-Ribulose 5-phosphate (R01056, EC 5.3.1.6). Catalysed by ribose 5-phosphate isomerase A: BF638R_3498; ribose 5-phosphate isomerase B: rpiB (BF638R_1661).

Reaction sequence 7
1. Pyruvate => (R)-2-Methylmalate. Acetyl-CoA + Pyruvate + H2O <=> (R)-2-Methylmalate + CoA (R07399, EC 2.3.3.21). Catalysed by (R)-citramalate synthase: BF638R_3299.
2. (R)-2-Methylmalate => 2-Methylmaleate. (R)-2-Methylmalate <=> 2-Methylmaleate + H2O (R03896, EC 4.2.1.35). Catalysed by 3-isopropylmalate/(R)-2-methylmalate dehydratase large subunit: leuC (BF638R_3301); 3-isopropylmalate/(R)-2-methylmalate dehydratase small subunit: leuD (BF638R_3300).
3. 2-Methylmaleate => D-erythro-3-Methylmalate. 2-Methylmaleate + H2O <=> D-erythro-3-Methylmalate (R03898, EC 4.2.1.35). Catalysed by 3-isopropylmalate/(R)-2-methylmalate dehydratase large subunit: leuC; 3-isopropylmalate/(R)-2-methylmalate dehydratase small subunit: leuD.
4. D-erythro-3-Methylmalate => 2-Oxobutanoate. 2-Oxobutanoate + CO2 + NADH + H+ <=> D-erythro-3-Methylmalate + NAD+ (R00994, EC 1.1.1.85). Catalysed by 3-isopropylmalate dehydrogenase: leuB (BF638R_3298).

Reaction sequence 8
1. 3-Phospho-D-glycerate <=> 3-Phosphonooxypyruvate. 3-Phospho-D-glycerate + NAD+ <=> 3-Phosphonooxypyruvate + NADH + H+ (R01513, EC 1.1.1.95). Catalysed by D-3-phosphoglycerate dehydrogenase / 2-oxoglutarate reductase: serA (BF638R_2144).
2. 3-Phosphonooxypyruvate <=> O-Phospho-L-serine. O-Phospho-L-serine + 2-Oxoglutarate <=> 3-Phosphonooxypyruvate + L-Glutamate (R04173, EC 2.6.1.52). Catalysed by phosphoserine aminotransferase: serC (BF638R_2143).
3. O-Phospho-L-serine => L-Serine. O-Phospho-L-serine + H2O <=> L-Serine + Orthophosphate (R00582, EC 3.1.3.3). Catalysed by phosphoserine phosphatase: BF638R_2401.

Reaction sequence 9
1. Oxaloacetate + Acetyl-CoA => Citrate. Citrate + CoA <=> Acetyl-CoA + H2O + Oxaloacetate (R00351, EC 2.3.3.1). Catalysed by citrate synthase: BF638R_3567.
2. Citrate => Isocitrate. Citrate <=> cis-Aconitate + H2O (R01325, EC 4.2.1.3). Catalysed by aconitate hydratase: BF638R_3569. Then: Isocitrate <=> cis-Aconitate + H2O (R01900, EC 4.2.1.3). Catalysed by aconitate hydratase: BF638R_3569. Alternatively: Citrate <=> Isocitrate (R01324, EC 4.2.1.3). Catalysed by aconitate hydratase: BF638R_3569.
3. Isocitrate => 2-Oxoglutarate. Isocitrate + NADP+ <=> Oxalosuccinate + NADPH + H+ (R01899, EC 1.1.1.42). Catalysed by isocitrate dehydrogenase: icd (BF638R_3568). Then: Oxalosuccinate <=> 2-Oxoglutarate + CO2 (R00268, EC 1.1.1.42). Catalysed by isocitrate dehydrogenase: icd. Alternatively: Isocitrate + NADP+ <=> 2-Oxoglutarate + CO2 + NADPH + H+ (R00267, EC 1.1.1.42). Catalysed by isocitrate dehydrogenase: icd.

Reaction sequence 10
1. L-Glutamate => L-Glutamyl 5-phosphate. ATP + L-Glutamate <=> ADP + L-Glutamyl 5-phosphate (R00239, EC 2.7.2.11). Catalysed by glutamate 5-kinase: proB (BF638R_0508).
2. L-Glutamyl 5-phosphate => L-Glutamate 5-semialdehyde. L-Glutamate 5-semialdehyde + Orthophosphate + NADP+ <=> L-Glutamyl 5-phosphate + NADPH + H+ (R03313, EC 1.2.1.41). Catalysed by glutamate-5-semialdehyde dehydrogenase: proA (BF638R_0507).
3. L-Glutamate 5-semialdehyde => (S)-1-Pyrroline-5-carboxylate. L-Glutamate 5-semialdehyde <=> (S)-1-Pyrroline-5-carboxylate + H2O (R03314). Non-enzymatic.
4. (S)-1-Pyrroline-5-carboxylate => L-Proline. L-Proline + NADP+ <=> (S)-1-Pyrroline-5-carboxylate + NADPH + H+ (R01251, EC 1.5.1.2). Catalysed by pyrroline-5-carboxylate reductase: proC (BF638R_0527).

Reaction sequence 11
1. L-Serine => O-Acetyl-L-serine. L-Serine + Acetyl-CoA <=> O-Acetyl-L-serine + CoA (R00586, EC 2.3.1.30). Catalysed by serine O-acetyltransferase: BF638R_0086, BF638R_2810.
2. O-Acetyl-L-serine + Hydrogen sulfide => L-Cysteine. O-Acetyl-L-serine + Hydrogen sulfide <=> L-Cysteine + Acetate (R00897, EC 2.5.1.47). Catalysed by cysteine synthase: BF638R_3285, cysK (BF638R_4523).

Reaction sequence 12 (genes listed for only part of it)
1. L-Aspartate => 4-Phospho-L-aspartate. Reaction R00480 (lysC, BF638R_2894, thrA), as in step 1 of reaction sequence 2.
2. 4-Phospho-L-aspartate => L-Aspartate 4-semialdehyde. Reaction R02291 (asd), as in step 2 of reaction sequence 2.
3. L-Aspartate 4-semialdehyde => L-Homoserine. L-Homoserine + NAD+ <=> L-Aspartate 4-semialdehyde + NADH + H+ (R01773, EC 1.1.1.3). Catalysed by bifunctional aspartokinase / homoserine dehydrogenase 1: thrA. Alternatively: L-Homoserine + NADP+ <=> L-Aspartate 4-semialdehyde + NADPH + H+ (R01775, EC 1.1.1.3). Catalysed by bifunctional aspartokinase / homoserine dehydrogenase 1: thrA.
4. L-Homoserine => O-Succinyl-L-homoserine. Succinyl-CoA + L-Homoserine <=> CoA + O-Succinyl-L-homoserine (R01777, EC 2.3.1.46). Catalysed by homoserine O-succinyltransferase/O-acetyltransferase: metA (BF638R_0596).
5. O-Succinyl-L-homoserine => L-Cystathionine. Reaction R03260. No gene is listed for this step.
6. From the product of step 3: L-Homoserine => O-Phospho-L-homoserine. Reaction R01771. No gene is listed for this step.
7. O-Phospho-L-homoserine => L-Cystathionine. Reaction R13363. No gene is listed for this step.
8. L-Cystathionine => L-Homocysteine. L-Cystathionine + H2O <=> L-Homocysteine + Ammonia + Pyruvate (R01286, EC 4.4.1.13). Catalysed by cysteine-S-conjugate beta-lyase: patB (BF638R_0971), BF638R_2189.
9. L-Homocysteine => L-Methionine. 5-Methyltetrahydrofolate + L-Homocysteine <=> Tetrahydrofolate + L-Methionine (R00946, EC 2.1.1.13). Catalysed by 5-methyltetrahydrofolate--homocysteine methyltransferase: metH (BF638R_3046).

Reaction sequence 13 (genes listed for only part of it)
1. L-Glutamate => N-Acetyl-L-glutamate. Reaction R00259. No gene is listed for this step.
2. N-Acetyl-L-glutamate => N-Acetyl-L-glutamate 5-phosphate. ATP + N-Acetyl-L-glutamate <=> ADP + N-Acetyl-L-glutamate 5-phosphate (R02649, EC 2.7.2.8). Catalysed by acetylglutamate kinase: BF638R_0189.
3. N-Acetyl-L-glutamate 5-phosphate => N-Acetyl-L-glutamate 5-semialdehyde. N-Acetyl-L-glutamate 5-semialdehyde + Orthophosphate + NADP+ <=> N-Acetyl-L-glutamate 5-phosphate + NADPH + H+ (R03443, EC 1.2.1.38). Catalysed by N-acetyl-gamma-glutamyl-phosphate reductase: argC (BF638R_0529).
4. N-Acetyl-L-glutamate 5-semialdehyde => N-Acetylornithine. N-Acetylornithine + 2-Oxoglutarate <=> N-Acetyl-L-glutamate 5-semialdehyde + L-Glutamate (R02283, EC 2.6.1.11). Catalysed by acetylornithine/N-succinyldiaminopimelate aminotransferase: argD (BF638R_0528).
5. N-Acetylornithine + Carbamoyl phosphate => N-Acetyl-L-citrulline. Reaction R07245. No gene is listed for this step.
6. N-Acetyl-L-citrulline => L-Citrulline. N-Acetyl-L-citrulline + H2O <=> Acetate + L-Citrulline (R09107, EC 3.5.1.16). Catalysed by acetylornithine deacetylase: BF638R_0376.
7. L-Citrulline + L-Aspartate => N-(L-Arginino)succinate. ATP + L-Citrulline + L-Aspartate <=> AMP + Diphosphate + N-(L-Arginino)succinate (R01954, EC 6.3.4.5). Catalysed by argininosuccinate synthase: argG (BF638R_0530).
8. N-(L-Arginino)succinate => L-Arginine + Fumarate. N-(L-Arginino)succinate <=> Fumarate + L-Arginine (R01086, EC 4.3.2.1). Catalysed by argininosuccinate lyase: argH (BF638R_0521).

Reaction sequence 14 (genes listed for only part of it)
1. Phosphoenolpyruvate + D-Erythrose 4-phosphate => 2-Dehydro-3-deoxy-D-arabino-heptonate 7-phosphate. Reaction R01826. No gene is listed for this step.
2. 2-Dehydro-3-deoxy-D-arabino-heptonate 7-phosphate => 3-Dehydroquinate. 2-Dehydro-3-deoxy-D-arabino-heptonate 7-phosphate <=> 3-Dehydroquinate + Orthophosphate (R03083, EC 4.2.3.4). Catalysed by 3-dehydroquinate synthase: aroB (BF638R_0714).
3. 3-Dehydroquinate => 3-Dehydroshikimate. 3-Dehydroquinate <=> 3-Dehydroshikimate + H2O (R03084, EC 4.2.1.10). Catalysed by 3-dehydroquinate dehydratase II: aroQ (BF638R_4360).
4. 3-Dehydroshikimate => Shikimate. Reaction R02413. No gene is listed for this step.
5. Shikimate => Shikimate 3-phosphate. ATP + Shikimate <=> ADP + Shikimate 3-phosphate (R02412, EC 2.7.1.71). Catalysed by shikimate kinase: BF638R_0184.
6. Shikimate 3-phosphate => 5-O-(1-Carboxyvinyl)-3-phosphoshikimate. Phosphoenolpyruvate + Shikimate 3-phosphate <=> Orthophosphate + 5-O-(1-Carboxyvinyl)-3-phosphoshikimate (R03460, EC 2.5.1.19). Catalysed by 3-phosphoshikimate 1-carboxyvinyltransferase: aroA (BF638R_0708).
7. 5-O-(1-Carboxyvinyl)-3-phosphoshikimate => Chorismate. 5-O-(1-Carboxyvinyl)-3-phosphoshikimate <=> Chorismate + Orthophosphate (R01714, EC 4.2.3.5). Catalysed by chorismate synthase: aroC (BF638R_3607).

Reaction sequence 15
1. Chorismate <=> Prephenate (R01715, EC 5.4.99.5). Catalysed by chorismate mutase: BF638R_3792.
2. Prephenate => Phenylpyruvate. Prephenate <=> Phenylpyruvate + H2O + CO2 (R01373, EC 4.2.1.51). Catalysed by prephenate dehydratase: BF638R_3790.
3. Phenylpyruvate => L-Phenylalanine. L-Phenylalanine + 2-Oxoglutarate <=> Phenylpyruvate + L-Glutamate (R00694, EC 2.6.1.1, 2.6.1.9). Catalysed by aspartate aminotransferase: aspC (BF638R_0594), BF638R_1601; histidinol-phosphate aminotransferase: BF638R_3035.

Reaction sequence 16 (genes listed for only part of it)
1. D-Ribulose 5-phosphate + Formaldehyde <=> D-arabino-Hex-3-ulose 6-phosphate. Reaction R05338. No gene is listed for this step.
2. D-arabino-Hex-3-ulose 6-phosphate <=> D-Fructose 6-phosphate. Reaction R05339. No gene is listed for this step.
3. D-Fructose 6-phosphate <=> D-Fructose 1,6-bisphosphate. ATP + D-Fructose 6-phosphate <=> ADP + D-Fructose 1,6-bisphosphate (R00756, EC 2.7.1.11). Catalysed by 6-phosphofructokinase 1: pfkA1 (BF638R_3563); ATP-dependent phosphofructokinase / diphosphate-dependent phosphofructokinase: pfkA2 (BF638R_0166).
4. D-Fructose 1,6-bisphosphate <=> D-Glyceraldehyde 3-phosphate. D-Fructose 1,6-bisphosphate <=> Glycerone phosphate + D-Glyceraldehyde 3-phosphate (R01068, EC 4.1.2.13). Catalysed by fructose-bisphosphate aldolase, class II: fba (BF638R_3162); fructose-bisphosphate aldolase, class I: fbaB (BF638R_3116).

Further reactions
  N-Succinyl-2-L-amino-6-oxoheptanedioate => N-Succinyl-LL-2,6-diaminoheptanedioate. N-Succinyl-LL-2,6-diaminoheptanedioate + 2-Oxoglutarate <=> N-Succinyl-2-L-amino-6-oxoheptanedioate + L-Glutamate (R04475, EC 2.6.1.17). Catalysed by acetylornithine/N-succinyldiaminopimelate aminotransferase: argD.
  L-2-Amino-6-oxoheptanedioate => meso-2,6-Diaminoheptanedioate. meso-2,6-Diaminoheptanedioate + NADP+ + H2O <=> L-2-Amino-6-oxoheptanedioate + Ammonia + NADPH + H+ (R02755, EC 1.4.1.16). Catalysed by diaminopimelate dehydrogenase: BF638R_3505.
  L-Methionine => S-Adenosyl-L-methionine. Orthophosphate + Diphosphate + S-Adenosyl-L-methionine <=> ATP + L-Methionine + H2O (R00177, EC 2.5.1.6). Catalysed by S-adenosylmethionine synthetase: metK (BF638R_0058).
  S-Adenosyl-L-homocysteine => S-Ribosyl-L-homocysteine. S-Adenosyl-L-homocysteine + H2O <=> S-Ribosyl-L-homocysteine + Adenine (R00194, EC 3.2.2.9). Catalysed by adenosylhomocysteine nucleosidase: BF638R_3428.
  N-Acetylornithine => L-Ornithine. N-Acetylornithine + H2O <=> Acetate + L-Ornithine (R00669, EC 3.5.1.16). Catalysed by acetylornithine deacetylase: BF638R_0376.
  O-Phospho-L-homoserine => L-Threonine. O-Phospho-L-homoserine + H2O <=> L-Threonine + Orthophosphate (R01466, EC 4.2.3.1). Catalysed by threonine synthase: thrC (BF638R_0607).
  3-(4-Hydroxyphenyl)pyruvate => L-Tyrosine. L-Tyrosine + 2-Oxoglutarate <=> 3-(4-Hydroxyphenyl)pyruvate + L-Glutamate (R00734, EC 2.6.1.1, 2.6.1.9). Catalysed by aspartate aminotransferase: aspC, BF638R_1601; histidinol-phosphate aminotransferase: BF638R_3035.
  L-Arogenate => L-Phenylalanine. L-Arogenate <=> L-Phenylalanine + H2O + CO2 (R00691, EC 4.2.1.51). Catalysed by prephenate dehydratase: BF638R_3790.
  D-Ribose 5-phosphate => 5-Phospho-alpha-D-ribose 1-diphosphate. ATP + D-Ribose 5-phosphate <=> AMP + 5-Phospho-alpha-D-ribose 1-diphosphate (R01049, EC 2.7.6.1). Catalysed by ribose-phosphate pyrophosphokinase: prs (BF638R_2340).
  Pyruvate => Oxaloacetate. ATP + Pyruvate + HCO3- <=> ADP + Orthophosphate + Oxaloacetate (R00344, EC 6.4.1.1). Catalysed by pyruvate carboxylase subunit B: BF638R_1927, BF638R_2828.
  3-Methyl-2-oxobutanoic acid => alpha-Isopropylmalate. alpha-Isopropylmalate + CoA <=> Acetyl-CoA + 3-Methyl-2-oxobutanoic acid + H2O (R01213, EC 2.3.3.13). Catalysed by 2-isopropylmalate synthase: leuA (BF638R_3302).
  alpha-Isopropylmalate => (2R,3S)-3-Isopropylmalate. (2R,3S)-3-Isopropylmalate <=> alpha-Isopropylmalate (R10170, EC 4.2.1.33). Catalysed by 3-isopropylmalate/(R)-2-methylmalate dehydratase large subunit: leuC; 3-isopropylmalate/(R)-2-methylmalate dehydratase small subunit: leuD.
  (2R,3S)-3-Isopropylmalate => 4-Methyl-2-oxopentanoate. (2R,3S)-3-Isopropylmalate + NAD+ <=> 4-Methyl-2-oxopentanoate + CO2 + NADH + H+ (R10052, EC 1.1.1.85). Catalysed by 3-isopropylmalate dehydrogenase: leuB.
  L-Aspartate <=> Oxaloacetate. L-Aspartate + 2-Oxoglutarate <=> Oxaloacetate + L-Glutamate (R00355, EC 2.6.1.1). Catalysed by aspartate aminotransferase: aspC, BF638R_1601.
  L-Aspartate => L-Alanine. L-Aspartate <=> L-Alanine + CO2 (R00397, EC 4.1.1.12). Catalysed by aspartate 4-decarboxylase: BF638R_1530.
  L-Aspartate => L-Asparagine. ATP + L-Aspartate + Ammonia <=> AMP + Diphosphate + L-Asparagine (R00483, EC 6.3.1.1). Catalysed by aspartate--ammonia ligase: asnA (BF638R_3681).
  L-Aspartate => L-Asparagine. ATP + L-Aspartate + L-Glutamine + H2O <=> AMP + Diphosphate + L-Asparagine + L-Glutamate (R00578, EC 6.3.5.4). Catalysed by asparagine synthase (glutamine-hydrolysing): asnB (BF638R_2653).
  L-Glutamate => L-Glutamine. ATP + L-Glutamate + Ammonia <=> ADP + Orthophosphate + L-Glutamine (R00253, EC 6.3.1.2). Catalysed by glutamine synthetase: glnA (BF638R_1018), BF638R_2353.
  L-Glutamine => L-Glutamate. 2 L-Glutamate + NADP+ <=> L-Glutamine + 2-Oxoglutarate + NADPH + H+ (R00114, EC 1.4.1.13). Catalysed by glutamate synthase (NADPH) small chain: BF638R_0987.
  L-Threonine <=> Glycine. L-Threonine <=> Glycine + Acetaldehyde (R00751, EC 4.1.2.48). Catalysed by threonine aldolase: BF638R_3240.
  Glycine <=> L-Serine. 5,10-Methylenetetrahydrofolate + Glycine + H2O <=> Tetrahydrofolate + L-Serine (R00945, EC 2.1.2.1). Catalysed by glycine hydroxymethyltransferase: glyA (BF638R_2316).
  L-Serine => Pyruvate. L-Serine <=> Pyruvate + Ammonia (R00220, EC 4.3.1.17). Catalysed by L-serine dehydratase: BF638R_1283.
  (S)-1-Pyrroline-5-carboxylate => L-Proline. L-Proline + NAD+ <=> (S)-1-Pyrroline-5-carboxylate + NADH + H+ (R01248, EC 1.5.1.2). Catalysed by pyrroline-5-carboxylate reductase: proC.
  O-Phospho-L-serine => L-Cysteine. O-Phospho-L-serine + Hydrogen sulfide <=> L-Cysteine + Orthophosphate (R07274, EC 2.5.1.47). Catalysed by cysteine synthase: BF638R_3285, cysK.
  L-Histidinol => L-Histidine. L-Histidinol + 2 NAD+ + H2O <=> L-Histidine + 2 NADH + 2 H+ (R01158, EC 1.1.1.23). Catalysed by histidinol dehydrogenase: hisD.
  L-Leucine <=> 4-Methyl-2-oxopentanoate. L-Leucine + 2-Oxoglutarate <=> 4-Methyl-2-oxopentanoate + L-Glutamate (R01090, EC 2.6.1.42). Catalysed by branched-chain amino acid aminotransferase: BF638R_3846.

This pathway is Biosynthesis of amino acids - Bacteroides fragilis 638R.
KEGG pathway bfg01230
Class: Pathway map

This map presents a modular architecture of the biosynthesis pathways of twenty amino acids, which may be viewed as consisting of the core part and its extensions. The core part is the KEGG module for conversion of three-carbon compounds from glyceraldehyde-3P to pyruvate, together with the pathways around serine and glycine. This KEGG module is the most conserved one in the KEGG MODULE database and is found in almost all the completely sequenced genomes. The extensions are the pathways containing the reaction modules RM001, RM033, RM032, and RM002 for biosynthesis of branched-chain amino acids (left) and basic amino acids (bottom), and the pathways for biosynthesis of histidine and aromatic amino acids (top right). It is interesting to note that the so-called essential amino acids that cannot be synthesized in human and other organisms generally appear in these extensions. Furthermore, the bottom extension of basic amino acids appears to be most divergent containing multiple pathways for lysine biosynthesis and multiple gene sets for arginine biosynthesis.

Modules complete in this genome
  Lysine biosynthesis, DAP dehydrogenase pathway, aspartate => lysine (M00526)
  Lysine biosynthesis, DAP aminotransferase pathway, aspartate => lysine (M00527)
  Valine/isoleucine biosynthesis, pyruvate => valine / 2-oxobutanoate => isoleucine (M00019)
  Serine biosynthesis, glycerate-3P => serine (M00020)
  Cysteine biosynthesis, serine => cysteine (M00021)
  Tryptophan biosynthesis, chorismate => tryptophan (M00023)
  Histidine biosynthesis, PRPP => histidine (M00026)
  Citrate cycle, first carbon oxidation, oxaloacetate => 2-oxoglutarate (M00010)
  Glycolysis, core module involving three-carbon compounds (M00002)
  PRPP biosynthesis, ribose-5P => PRPP (M00005)
  Pentose phosphate pathway, non-oxidative phase, fructose-6P => ribose-5P (M00007)
  Proline biosynthesis, glutamate => proline (M00015)
  Isoleucine biosynthesis, pyruvate => 2-oxobutanoate (M00535)
  Leucine biosynthesis, 2-oxoisovalerate => 2-oxoisocaproate (M00432)
